One subsystem of EMBL GEMs Lactobacillus paracasei subsp paracasei JCM 8130, a genome-scale metabolic model of Lactobacillus paracasei subsp paracasei JCM 8130: 4 reactions and 5 genes.
The model file names no subsystems; reactions are grouped by the subsystem or pathway that their identifiers have in BiGG, VMH, KEGG or MetaCyc, so a group may be only a fragment of its pathway.

- L-Malate + NAD+ -> CO2 + NADH + Pyruvate in the cytosol. Malic enzyme (NAD) (EC 1.1.1.39), encoded by WP_003662358.1 or WP_032781245.1.
- L-Malate + NADP+ -> CO2 + NADPH + Pyruvate in the cytosol. Malic enzyme (NADP) (EC 1.1.1.40), encoded by WP_003662358.1.
- H2O + Diphosphate -> H+ + 2 Phosphate in the cytosol. Inorganic diphosphatase (EC 3.6.1.1), encoded by WP_003567778.1 or WP_003598664.1 or WP_016365436.1.
- H2O + Inorganic triphosphate -> H+ + Phosphate + Diphosphate in the cytosol. Inorganic triphosphatase (EC 3.6.1.25), encoded by WP_003567778.1 or WP_016365436.1.

Genes: WP_003662358.1, WP_032781245.1, WP_003567778.1, WP_003598664.1, WP_016365436.1

Subsystem: Anaplerotic Reactions